One subsystem of Mycoplasma pulmonis UAB CTIP SEED model (ModelSEED/ProjectNotebooks), a genome-scale metabolic model of Mycoplasmopsis pulmonis UAB CTIP: 4 reactions and 3 genes.

1. 5,10-methylenetetrahydrofolate:NADP+ oxidoreductase, EC 1.5.1.5
   NADP + 5-10-Methylenetetrahydrofolate <=> NADPH + 5-10-Methenyltetrahydrofolate  (cytosol)
   Genes: peg.258

2. 5,10-Methylenetetrahydrofolate:glycine hydroxymethyltransferase, EC 2.1.2.1
   H2O + Glycine + 5-10-Methylenetetrahydrofolate <=> L-Serine + Tetrahydrofolate  (cytosol)
   Genes: peg.339

3. 5,6,7,8-Tetrahydrofolate:NADP+ oxidoreductase, EC 1.5.1.3
   NADP + Tetrahydrofolate <=> NADPH + H+ + Dihydrofolate  (cytosol)
   Genes: peg.537

4. Dihydrofolate:NADP+ oxidoreductase, EC 1.5.1.3
   NADP + Dihydrofolate <=> NADPH + H+ + Folate  (cytosol)
   Genes: peg.537

Genes: peg.537, peg.258, peg.339

Subsystem: Folate Biosynthesis